One subsystem of EMBL GEMs Kallipyga gabonensis GM4, a genome-scale metabolic model of Kallipyga gabonensis GM4: 4 reactions and 3 genes.
The model file names no subsystems; reactions are grouped by the subsystem or pathway that their identifiers have in BiGG, VMH, KEGG or MetaCyc, so a group may be only a fragment of its pathway.

1. Hydroxyacylglutathione hydrolase, EC 3.1.2.6
   H2O + (R)-S-Lactoylglutathione -> Reduced glutathione + H+ + D-Lactate  (cytosol)
   Genes: WP_053943372.1

2. Lacaldehyde reductase (R-propane-1,2-diol forming), EC 1.1.1.77
   H+ + D-Lactaldehyde + NADH <-> (R)-Propane-1,2-diol + NAD+  (cytosol)

3. Methylglyoxal synthase, EC 4.2.3.3
   Dihydroxyacetone phosphate -> Methylglyoxal + Phosphate  (cytosol)
   Genes: WP_053943326.1 (can also be spontaneous)

4. Aldose reductase (methylglyoxal), EC 1.1.1.-
   H+ + Methylglyoxal + NADPH -> Acetol + NADP+  (cytosol)
   Genes: WP_053943052.1

Genes: WP_053943052.1, WP_053943372.1, WP_053943326.1

Subsystem: Methylglyoxal Metabolism